Reactions with no subsystem in Loigolactobacillus coryniformis subsp. coryniformis KCTC 3167 = DSM 20001 (part 1 of 2)
Subsystem of Lactobacillus coryniformis subsp. coryniformis KCTC 3167 = DSM 20001 (Tjmoutinho/Lactobacillus), a genome-scale metabolic model of Loigolactobacillus coryniformis subsp. coryniformis KCTC 3167 = DSM 20001. It holds 275 reactions and 225 genes.

- H2O + N-Acyl-L-aspartate ⇌ L-Aspartate + Carboxylic acid in the cytosol. N-Acyl-L-aspartate amidohydrolase (EC 3.5.1.15), encoded by 913848_._6_._peg_._550.
- H2O + gly-asp-L ⇌ Glycine + L-Aspartate in the cytosol. aminopeptidase (EC 3.4.13.18), encoded by (913848_._6_._peg_._1207 or 913848_._6_._peg_._1782) or 913848_._6_._peg_._130.
- H2O + Gly-Phe ⇌ Glycine + L-Phenylalanine in the cytosol. Gly-Phe aminopeptidase (EC 3.4.11.2), encoded by (913848_._6_._peg_._1207 or 913848_._6_._peg_._1782) or 913848_._6_._peg_._130.
- H2O + L-alanylglycine ⇌ Glycine + L-Alanine in the cytosol. aminopeptidase (EC 3.4.13.18), encoded by (913848_._6_._peg_._1207 or 913848_._6_._peg_._1782) or 913848_._6_._peg_._130.
- H2O + Gly-Tyr ⇌ Glycine + L-Tyrosine in the cytosol. Gly-Try aminopeptidase (EC 3.4.11.2), encoded by (913848_._6_._peg_._1207 or 913848_._6_._peg_._1782) or 913848_._6_._peg_._130.
- H2O + Gly-Gln ⇌ Glycine + L-Glutamine in the cytosol. aminopeptidase (EC 3.4.13.18), encoded by (913848_._6_._peg_._1207 or 913848_._6_._peg_._1782) or 913848_._6_._peg_._130.
- H2O + Gly-Cys ⇌ Glycine + L-Cysteine in the cytosol. Gly-Cys aminopeptidase (EC 3.4.11.2), encoded by (913848_._6_._peg_._1207 or 913848_._6_._peg_._1782) or 913848_._6_._peg_._130.
- H2O + gly-glu-L ⇌ L-Glutamate + Glycine in the cytosol. methionyl aminopeptidase, encoded by (913848_._6_._peg_._1207 or 913848_._6_._peg_._1782) or 913848_._6_._peg_._130.
- ATP + L-Glutamate + 10-Formyltetrahydrofolate → ADP + Phosphate + H+ + 10-Formyl-THF-L-glutamate in the cytosol. 10-Formyltetrahydrofolate:L-glutamate ligase (ADP-forming) (EC 6.3.2.12, 6.3.2.17), encoded by (913848_._6_._peg_._827 or 913848_._6_._peg_._934) and (913848_._6_._peg_._827 or 913848_._6_._peg_._934).
- H2O + ala-L-glu-L ⇌ L-Glutamate + L-Alanine in the cytosol. methionyl aminopeptidase, encoded by (913848_._6_._peg_._1207 or 913848_._6_._peg_._1782) or 913848_._6_._peg_._130.
- 2-Oxoglutarate + 4-Hydroxy-L-glutamate ⇌ L-Glutamate + 4-Hydroxy-2-oxoglutarate in the cytosol. 4-Hydroxy-L-glutamate:2-oxoglutarate aminotransferase (EC 2.6.1.23), encoded by 913848_._6_._peg_._157 or 913848_._6_._peg_._2046 or 913848_._6_._peg_._238.
- ATP + L-Glutamate + H+ ⇌ ADP + L-Glutamyl 1-phosphate in the cytosol. ATP:L-glutamate 1-phosphotransferase (EC 2.7.2.13), encoded by 913848_._6_._peg_._2576.
- 41.2914 ATP + 0.00793966 NAD + 0.00793966 NADP + 0.00793966 CoA + 0.00793966 FAD + 0.00793966 Pyridoxal phosphate + 0.00793966 S-Adenosyl-L-methionine + 0.261005 L-Glutamate + 0.00793966 Heme + 0.00793966 Mn2+ + 0.409331 Glycine + 0.00793966 Zn2+ + 0.267561 L-Alanine + 0.0424026 GTP + 0.323695 L-Lysine + 0.148326 L-Aspartate + 0.00793966 GSH + 0.00793966 Sulfate + 0.193398 L-Arginine + 0.0261242 CTP + 0.261005 L-Glutamine + 0.216753 L-Serine + 0.00793966 TPP + 0.00793966 Cu2+ + 0.113498 L-Methionine + 0.0282247 UTP + 0.00793966 Ca2+ + 0.0544956 L-Tryptophan + 0.176189 L-Phenylalanine + 41.257 H+ + 0.11104 L-Tyrosine + 0.056954 L-Cysteine + 0.00793966 Tetrahydrofolate + 0.00793966 Cl- + 0.34746 L-Leucine + 0.0153647 dATP + 0.00793966 Putrescine + 0.0819482 L-Histidine + 0.161028 L-Proline + 0.148326 L-Asparagine + 0.00793966 Co2+ + 0.307716 L-Valine + 0.186842 L-Threonine + 0.00793966 Calomide + 0.00793966 10-Formyltetrahydrofolate + 0.00793966 K+ + 0.00793966 Riboflavin + 0.0115107 dGTP + 0.00793966 Mg + 0.00793966 Spermidine + 0.270429 L-Isoleucine + 0.00793966 5-Methyltetrahydrofolate + 0.0115107 dCTP + 0.0153647 TTP + 0.00793966 Siroheme + 0.00180606 Bactoprenyl diphosphate + 0.00793966 Fe2+ + 0.00793966 fe3 + 0.00180606 tcam + 0.00793966 ACP + 0.00793966 2-Demethylmenaquinone 8 + 0.00793966 Menaquinone 8 + 0.00858713 phosphatidylethanolamine dioctadecanoyl + 0.00858713 Phosphatidylglycerol dioctadecanoyl + 0.00793966 Ubiquinone-8 + 0.00180606 Peptidoglycan polymer (n subunits) + 0.00180606 glycerol teichoic acid (n=45), linked, unsubstituted + 0.00180606 glycerol teichoic acid (n=45), linked, D-ala substituted + 0.00180606 glycerol teichoic acid (n=45), linked, glucose substituted + 0.00858713 Diisoheptadecanoylphosphatidylethanolamine + 0.00858713 Dianteisoheptadecanoylphosphatidylethanolamine + 0.00858713 Diisoheptadecanoylphosphatidylglycerol + 0.00858713 Dianteisoheptadecanoylphosphatidylglycerol + 0.00180606 Stearoyllipoteichoic acid (n=24), linked, unsubstituted + 0.00180606 Isoheptadecanoyllipoteichoic acid (n=24), linked, unsubstituted + 0.00180606 Anteisoheptadecanoyllipoteichoic acid (n=24), linked, unsubstituted + 0.00180606 Stearoyllipoteichoic acid (n=24), linked, glucose substituted + 0.00180606 Isoheptadecanoyllipoteichoic acid (n=24), linked, glucose substituted + 0.00180606 Anteisoheptadecanoyllipoteichoic acid (n=24), linked, glucose substituted + 0.00180606 Stearoyllipoteichoic acid (n=24), linked, N-acetyl-D-glucosamine + 0.00180606 Isoheptadecanoyllipoteichoic acid (n=24), linked, N-acetyl-D-glucosamine + 0.00180606 Anteisoheptadecanoyllipoteichoic acid (n=24), linked, N-acetyl-D-glucosamine + 0.00180606 Stearoyllipoteichoic acid (n=24), linked, D-alanine substituted + 0.00180606 Isoheptadecanoyllipoteichoic acid (n=24), linked, D-alanine substituted + 0.00180606 Anteisoheptadecanoyllipoteichoic acid (n=24), linked, D-alanine substituted + 0.00858713 Stearoylcardiolipin (B. subtilis) + 0.00858713 Isoheptadecanoylcardiolipin (B. subtilis) + 0.00858713 Anteisoheptadecanoylcardiolipin (B. subtilis) + Protein biosynthesis + DNA replication + RNA transcription → 45.354 H2O + 41.257 ADP + 41.2491 Phosphate + 0.184897 PPi + 0.00793966 Dimethylbenzimidazole + 0.00793966 Cobinamide + Biomass + 0.00793966 apo-ACP + 0.00722423 Peptidoglycan polymer (n-1 subunits) in the cytosol. GramPositiveBiomass auto biomass, no gene assigned.
- Undecaprenyl-diphospho-N-acetylmuramoyl--N-acetylglucosamine-L-ala-D-glu-meso-2-6-diaminopimeloyl-D-ala-D-ala + Peptidoglycan polymer (n-1 subunits) ⇌ Bactoprenyl diphosphate + Peptidoglycan polymer (n subunits) in the cytosol. Peptidoglycan subunit synthesis, encoded by 913848_._6_._peg_._2245 or 913848_._6_._peg_._243 or 913848_._6_._peg_._2663.
- Prenol-45n teichoic acid-alanine substituted + Peptidoglycan polymer (n-1 subunits) → H+ + Undecaprenylphosphate + glycerol teichoic acid (n=45), linked, D-ala substituted in the cytosol. Teichoic acid (D-alanine substituted) export (EC 3.6.3.40), no gene assigned.
- Prenol-45n teichoic acid + Peptidoglycan polymer (n-1 subunits) → H+ + Undecaprenylphosphate + glycerol teichoic acid (n=45), linked, unsubstituted in the cytosol. Teichoic acid (unsubstituted) export (EC 3.6.3.40), no gene assigned.
- Prenol-45n teichoic acid-glucose substituted + Peptidoglycan polymer (n-1 subunits) → H+ + Undecaprenylphosphate + glycerol teichoic acid (n=45), linked, glucose substituted in the cytosol. Teichoic acid (glucose substituted) export (EC 3.6.3.40), no gene assigned.
- H2O + ala-L-Thr-L ⇌ L-Alanine + L-Threonine in the cytosol. methionyl aminopeptidase, encoded by (913848_._6_._peg_._1207 or 913848_._6_._peg_._1782) or 913848_._6_._peg_._130.
- H2O + Ala-Gln ⇌ L-Alanine + L-Glutamine in the cytosol. aminopeptidase (EC 3.4.13.18), encoded by (913848_._6_._peg_._1207 or 913848_._6_._peg_._1782) or 913848_._6_._peg_._130.
- H2O + ala-L-asp-L ⇌ L-Alanine + L-Aspartate in the cytosol. aminopeptidase (EC 3.4.13.18), encoded by (913848_._6_._peg_._1207 or 913848_._6_._peg_._1782) or 913848_._6_._peg_._130.
- H2O + Ala-His ⇌ L-Alanine + L-Histidine in the cytosol. aminopeptidase (EC 3.4.13.18), encoded by (913848_._6_._peg_._1207 or 913848_._6_._peg_._1782) or 913848_._6_._peg_._130.
- H2O + H+ + met-L-ala-L ⇌ L-Alanine + L-Methionine in the cytosol. methionyl aminopeptidase, encoded by (913848_._6_._peg_._1207 or 913848_._6_._peg_._1782) or 913848_._6_._peg_._130.
- H2O + Gly-Met ⇌ Glycine + L-Methionine in the cytosol. aminopeptidase (EC 3.4.13.18), encoded by (913848_._6_._peg_._1207 or 913848_._6_._peg_._1782) or 913848_._6_._peg_._130.
- H2O + Gly-Leu ⇌ Glycine + L-Leucine in the cytosol. Gly-Leu aminopeptidase (EC 3.4.11.2), encoded by (913848_._6_._peg_._1207 or 913848_._6_._peg_._1782) or 913848_._6_._peg_._130.
- H2O + Glycodeoxycholate ⇌ Glycine + Deoxycholate in the cytosol. Glycodeoxycholate amidohydrolase (EC 3.5.1.24), encoded by 913848_._6_._peg_._1006 or 913848_._6_._peg_._1753.
- H2O + gly-asn-L ⇌ Glycine + L-Asparagine in the cytosol. methionyl aminopeptidase, encoded by (913848_._6_._peg_._1207 or 913848_._6_._peg_._1782) or 913848_._6_._peg_._130.
- H2O + Taurodeoxycholate ⇌ Taurine + Deoxycholate in the cytosol. Taurodeoxycholate amidohydrolase (EC 3.5.1.24), encoded by 913848_._6_._peg_._1006 or 913848_._6_._peg_._1753.
- H2O + 2 NAD + L-Histidinol ⇌ 2 NADH + 3 H+ + L-Histidine in the cytosol. L-Histidinol:NAD+ oxidoreductase (EC 1.1.1.23), encoded by 913848_._6_._peg_._1100.
- ATP + L-Tyrosine + L-Cysteine + 1-deoxy-D-xylulose5-phosphate → H2O + CO2 + PPi + AMP + L-Alanine + 2 H+ + 4-Methyl-5--2-phosphoethyl-thiazole + 4-Hydroxy-benzylalcohol in the cytosol. thiazole phosphate synthesis, encoded by 913848_._6_._peg_._453.
- Succinate + H+ + Cystathionine ⇌ L-Cysteine + O-Succinyl-L-homoserine in the cytosol. O-Succinyl-L-homoserine succinate-lyase (adding cysteine) (EC 2.5.1.48), encoded by 913848_._6_._peg_._1155.
- H2O + O-Acylcarnitine ⇌ Carboxylic acid + H+ + Carnitine in the cytosol. O-Acylcarnitine acylhydrolase (EC 3.1.1.28), encoded by 913848_._6_._peg_._2336.
- H2O + Amide ⇌ NH3 + Carboxylic acid in the cytosol. rxn07056 (EC 3.5.1.1, 3.5.1.12, 3.5.1.19), encoded by 913848_._6_._peg_._1494.
- ATP + CoA + fa6 → PPi + AMP + fa6coa in the cytosol. FACOAL160(ISO) (EC 6.2.1.3), encoded by 913848_._6_._peg_._2543.
- CoA + 2 H+ + 14-methyl-pentadecanoyl-ACP ⇌ fa6coa + ACP in the cytosol. 14-methyl-pentadecanoyl-ACP:[acyl-carrier-protein] transferase (EC 2.3.1.0), encoded by 913848_._6_._peg_._2383.
- CoA + Myristoyl-ACP ⇌ Myristoyl-CoA + ACP in the cytosol. [Acyl-carrier-protein] acetyltransferase, encoded by 913848_._6_._peg_._2383.
- CoA + H+ + Octodecanoyl-ACP ⇌ strcoa + ACP in the cytosol. stearyl-ACP:[acyl-carrier-protein] transferase (EC 2.3.1.3), encoded by 913848_._6_._peg_._2383.
- CoA + 2 H+ + 13-methyl-tetra-decanoyl-ACP ⇌ fa3coa + ACP in the cytosol. 13-methyl-tetra-decanoyl-ACP:[acyl-carrier-protein] transferase (EC 2.3.1.0), encoded by 913848_._6_._peg_._2383.
- 2-Methylbutyryl-CoA + ACP ⇌ CoA + H+ + 2-methylbutyryl-ACP in the cytosol. 2-methylbutanoyl-CoA:[acyl-carrier-protein] transferase (EC 2.3.1.0), encoded by 913848_._6_._peg_._2383.
- Malonyl-acyl-carrierprotein- + 2-methylbutyryl-ACP → CO2 + ACP + 4-methyl-3-oxo-hexanoyl-ACP in the cytosol. 4-methyl-3-oxo-hexanoyl-ACP:malonyl-[acyl-carrier-protein] C-acyltransferase (decarboxylating) (EC 2.3.1.0), encoded by (913848_._6_._peg_._1308 or 913848_._6_._peg_._2380) and 913848_._6_._peg_._2385.
- Isobutyryl-CoA + ACP ⇌ CoA + H+ + isobutyryl-ACP in the cytosol. 2-methylpropionyl-CoA:[acyl-carrier-protein] transferase (EC 2.3.1.0), encoded by 913848_._6_._peg_._2383.
- Malonyl-acyl-carrierprotein- + isobutyryl-ACP → CO2 + ACP + 4-methyl-3-oxo-pentanoyl-ACP in the cytosol. 2-methylpropionyl-ACP:malonyl-[acyl-carrier-protein] C-acyltransferase (decarboxylating) (EC 2.3.1.0), encoded by (913848_._6_._peg_._1308 or 913848_._6_._peg_._2380) and 913848_._6_._peg_._2385.
- CoA + 2 H+ + 14-methyl-hexa-decanoyl-ACP ⇌ fa12coa + ACP in the cytosol. 14-methyl-hexa-decanoyl-ACP:[acyl-carrier-protein] transferase (EC 2.3.1.0), encoded by 913848_._6_._peg_._2383.
- Glycerol-3-phosphate + fa12coa → CoA + 1-anteisoheptadecanoyl-sn-glycerol 3-phosphate in the cytosol. anteisoheptadecanoyl-glycerol-3-phosphate O-acyltransferase (EC 2.3.1.15), no gene assigned.
- fa12coa + 1-anteisoheptadecanoyl-sn-glycerol 3-phosphate → CoA + H+ + 1,2-dianteisoheptadecanoyl-sn-glycerol 3-phosphate in the cytosol. anteisoheptadecanoyl-1-acylglycerol-3-phosphate O-acyltransferase (EC 2.3.1.51), no gene assigned.
- CTP + 1,2-dianteisoheptadecanoyl-sn-glycerol 3-phosphate ⇌ PPi + H+ + CDP-1,2-dianteisoheptadecanoylglycerol in the cytosol. anteisoheptadecanoyl-phosphatidate cytidylyltransferase (EC 2.7.7.41), encoded by 913848_._6_._peg_._723.
- Glycerol-3-phosphate + CDP-1,2-dianteisoheptadecanoylglycerol ⇌ CMP + Dianteisoheptadecanoylphosphatidylglycerophosphate in the cytosol. anteisoheptadecanoyl-CDPdiacylglycerol:sn-glycerol-3-phosphate 3-phosphatidyltransferase (EC 2.7.8.5), encoded by 913848_._6_._peg_._597.
- H2O + Dianteisoheptadecanoylphosphatidylglycerophosphate → Phosphate + H+ + Dianteisoheptadecanoylphosphatidylglycerol in the cytosol. anteisoheptadecanoyl-Phosphatidylglycerophosphate phosphohydrolase (EC 3.1.3.27), no gene assigned.
- 2 Dianteisoheptadecanoylphosphatidylglycerol → Glycerol + Anteisoheptadecanoylcardiolipin (B. subtilis) in the cytosol. anteisoheptadecanoyl-cardiolipin synthase, no gene assigned.
- L-Serine + CDP-1,2-dianteisoheptadecanoylglycerol → CMP + 2 H+ + Dianteisoheptadecanoylphosphatidylserine in the cytosol. anteisoheptadecanoyl-CDPdiacylglycerol-serine O-phosphatidyltransferase (EC 2.7.8.8), no gene assigned.
- 2 H+ + Dianteisoheptadecanoylphosphatidylserine → CO2 + Dianteisoheptadecanoylphosphatidylethanolamine in the cytosol. anteisoheptadecanoyl-phosphatidylserine decarboxylase (EC 4.1.1.65), no gene assigned.
- ADP + 1,2-dianteisoheptadecanoyl-sn-glycerol 3-phosphate → ATP + 1,2-Dianteisoheptadecanoyl-sn-glycerol in the cytosol. anteisoheptadecanoyl-Diacylglycerol kinase (EC 2.7.1.107), no gene assigned.
- UDP-glucose + 1,2-Dianteisoheptadecanoyl-sn-glycerol → UDP + Monoglucosyl-1,2 dianteisoheptadecanoylglycerol in the cytosol. anteisoheptadecanoyl-UDP-glucosyltransferase (monoglucosyl), no gene assigned.
- UDP-glucose + Monoglucosyl-1,2 dianteisoheptadecanoylglycerol → UDP + Diglucosyl-1,2 dianteisoheptadecanoylglycerol in the cytosol. anteisoheptadecanoyl-UDP-glucosyltransferase (diglucosyl), no gene assigned.
- 24 CDPglycerol + Diglucosyl-1,2 dianteisoheptadecanoylglycerol → 24 CMP + 24 H+ + Anteisoheptadecanoyllipoteichoic acid (n=24), linked, unsubstituted in the cytosol. anteisoheptadecanoyl-lipoteichoic acid synthesis (n=24), linked, unsubstituted (EC 2.7.8.12), no gene assigned.
- 24 ATP + 24 D-Alanine + Anteisoheptadecanoyllipoteichoic acid (n=24), linked, unsubstituted → 24 PPi + 24 AMP + 48 H+ + Anteisoheptadecanoyllipoteichoic acid (n=24), linked, D-alanine substituted in the cytosol. anteisoheptadecanoyl-lipoteichoic acid synthesis (n=24), unlinked, D-alanine substituted, encoded by 913848_._6_._peg_._2164.
- 24 UDP-glucose + Anteisoheptadecanoyllipoteichoic acid (n=24), linked, unsubstituted → 24 UDP + Anteisoheptadecanoyllipoteichoic acid (n=24), linked, glucose substituted in the cytosol. anteisoheptadecanoyl-lipoteichoic acid synthesis (n=24), linked, glucose substituted (EC 2.4.1.52), no gene assigned.
- 24 UDP-N-acetylglucosamine + Anteisoheptadecanoyllipoteichoic acid (n=24), linked, unsubstituted → 24 UDP + Anteisoheptadecanoyllipoteichoic acid (n=24), linked, N-acetyl-D-glucosamine in the cytosol. anteisoheptadecanoyl-lipoteichoic acid synthesis (n=24), linked, N-acetylglucosamine substituted (EC 2.7.8.-), no gene assigned.
- CoA + 2 H+ + 12-methyl-tetra-decanoyl-ACP ⇌ fa4coa + ACP in the cytosol. 12-methyl-tetra-decanoyl-ACP:[acyl-carrier-protein] transferase (EC 2.3.1.0), encoded by 913848_._6_._peg_._2383.
- CoA + 2 H+ + 12-methyl-tridecanoyl-ACP ⇌ fa1coa + ACP in the cytosol. 12-methyl-tridecanoyl-ACP:[acyl-carrier-protein] transferase (EC 2.3.1.0), encoded by 913848_._6_._peg_._2383.
- CoA + 2 H+ + 15-methyl-hexa-decanoyl-ACP ⇌ fa11coa + ACP in the cytosol. 15-methyl-hexa-decanoyl-ACP:[acyl-carrier-protein] transferase (EC 2.3.1.0), encoded by 913848_._6_._peg_._2383.
- fa11coa + 1-isoheptadecanoyl-sn-glycerol 3-phosphate → CoA + H+ + 1,2-diisoheptadecanoyl-sn-glycerol 3-phosphate in the cytosol. isoheptadecanoyl-1-acylglycerol-3-phosphate O-acyltransferase (EC 2.3.1.51), no gene assigned.
- CTP + 1,2-diisoheptadecanoyl-sn-glycerol 3-phosphate ⇌ PPi + H+ + CDP-1,2-diisoheptadecanoylglycerol in the cytosol. isoheptadecanoyl-phosphatidate cytidylyltransferase (EC 2.7.7.41), encoded by 913848_._6_._peg_._723.
- Glycerol-3-phosphate + CDP-1,2-diisoheptadecanoylglycerol ⇌ CMP + Diisoheptadecanoylphosphatidylglycerophosphate in the cytosol. isoheptadecanoyl-CDPdiacylglycerol:sn-glycerol-3-phosphate 3-phosphatidyltransferase (EC 2.7.8.5), encoded by 913848_._6_._peg_._597.
- H2O + Diisoheptadecanoylphosphatidylglycerophosphate → Phosphate + H+ + Diisoheptadecanoylphosphatidylglycerol in the cytosol. isoheptadecanoyl-Phosphatidylglycerophosphate phosphohydrolase (EC 3.1.3.27), no gene assigned.
- 2 Diisoheptadecanoylphosphatidylglycerol → Glycerol + Isoheptadecanoylcardiolipin (B. subtilis) in the cytosol. isoheptadecanoyl-cardiolipin synthase, no gene assigned.
- L-Serine + CDP-1,2-diisoheptadecanoylglycerol → CMP + 2 H+ + Diisoheptadecanoylphosphatidylserine in the cytosol. isoheptadecanoyl-CDPdiacylglycerol-serine O-phosphatidyltransferase (EC 2.7.8.8), no gene assigned.
- 2 H+ + Diisoheptadecanoylphosphatidylserine → CO2 + Diisoheptadecanoylphosphatidylethanolamine in the cytosol. isoheptadecanoyl-phosphatidylserine decarboxylase (EC 4.1.1.65), no gene assigned.
- ADP + 1,2-diisoheptadecanoyl-sn-glycerol 3-phosphate → ATP + 1,2-Diisoheptadecanoyl-sn-glycerol in the cytosol. isoheptadecanoyl-Diacylglycerol kinase (EC 2.7.1.107), no gene assigned.
- UDP-glucose + 1,2-Diisoheptadecanoyl-sn-glycerol → UDP + Monoglucosyl-1,2 diisoheptadecanoylglycerol in the cytosol. isoheptadecanoyl-UDP-glucosyltransferase (monoglucosyl), no gene assigned.
- UDP-glucose + Monoglucosyl-1,2 diisoheptadecanoylglycerol → UDP + Diglucosyl-1,2 diisoheptadecanoylglycerol in the cytosol. isoheptadecanoyl-UDP-glucosyltransferase (diglucosyl), no gene assigned.
- 24 CDPglycerol + Diglucosyl-1,2 diisoheptadecanoylglycerol → 24 CMP + 24 H+ + Isoheptadecanoyllipoteichoic acid (n=24), linked, unsubstituted in the cytosol. isoheptadecanoyl-lipoteichoic acid synthesis (n=24), linked, unsubstituted (EC 2.7.8.12), no gene assigned.
- 24 ATP + 24 D-Alanine + Isoheptadecanoyllipoteichoic acid (n=24), linked, unsubstituted → 24 PPi + 24 AMP + 48 H+ + Isoheptadecanoyllipoteichoic acid (n=24), linked, D-alanine substituted in the cytosol. isoheptadecanoyl-lipoteichoic acid synthesis (n=24), unlinked, D-alanine substituted, encoded by 913848_._6_._peg_._2164.
- 24 UDP-glucose + Isoheptadecanoyllipoteichoic acid (n=24), linked, unsubstituted → 24 UDP + Isoheptadecanoyllipoteichoic acid (n=24), linked, glucose substituted in the cytosol. isoheptadecanoyl-lipoteichoic acid synthesis (n=24), linked, glucose substituted (EC 2.4.1.52), no gene assigned.
- 24 UDP-N-acetylglucosamine + Isoheptadecanoyllipoteichoic acid (n=24), linked, unsubstituted → 24 UDP + Isoheptadecanoyllipoteichoic acid (n=24), linked, N-acetyl-D-glucosamine in the cytosol. isoheptadecanoyl-lipoteichoic acid synthesis (n=24), linked, N-acetylglucosamine substituted (EC 2.7.8.-), no gene assigned.
- Glycerol-3-phosphate + fa11coa → CoA + 1-isoheptadecanoyl-sn-glycerol 3-phosphate in the cytosol. isoheptadecanoyl-glycerol-3-phosphate O-acyltransferase (EC 2.3.1.15), no gene assigned.
- Isovaleryl-CoA + ACP ⇌ CoA + H+ + isovaleryl-ACP in the cytosol. 3-methylbutanoyl-CoA:[acyl-carrier-protein] transferase (EC 2.3.1.0), encoded by 913848_._6_._peg_._2383.
- Malonyl-acyl-carrierprotein- + isovaleryl-ACP → CO2 + ACP + 5-methyl-3-oxo-hexanoyl-ACP in the cytosol. 3-methylbutanoyl-ACP:malonyl-[acyl-carrier-protein] C-acyltransferase (decarboxylating) (EC 2.3.1.0), encoded by (913848_._6_._peg_._1308 or 913848_._6_._peg_._2380) and 913848_._6_._peg_._2385.
- NADPH + H+ + 5-methyl-3-oxo-hexanoyl-ACP → NADP + 5-methyl-3-hydroxy-hexanoyl-ACP in the cytosol. 5-methyl-3-oxo-hexanoyl-ACP:NADP+ oxidoreductase (EC 1.1.1.0), no gene assigned.
- 5-methyl-3-hydroxy-hexanoyl-ACP → H2O + 5-methyl-trans-hex-2-enoyl-ACP in the cytosol. 5-methyl-3-hydroxy-hexanoyl-ACP hydro-lyase (EC 4.2.1.0), no gene assigned.
- NADH + H+ + 5-methyl-trans-hex-2-enoyl-ACP → NAD + 5-methyl-hexanoyl-ACP in the cytosol. 5-methyl-trans-hex-2-enoyl-ACP:NAD+ oxidoreductase (A-specific) (EC 1.3.1.0), no gene assigned.
- Malonyl-acyl-carrierprotein- + 5-methyl-hexanoyl-ACP → CO2 + ACP + 7-methyl-3-oxo-octanoyl-ACP in the cytosol. 5-methyl-hexanoyl-ACP:malonyl-[acyl-carrier-protein] C-acyltransferase (decarboxylating) (EC 2.3.1.0), encoded by (913848_._6_._peg_._1308 or 913848_._6_._peg_._2380) and 913848_._6_._peg_._2385.
- NADPH + H+ + 7-methyl-3-oxo-octanoyl-ACP → NADP + 7-methyl-3-hydroxy-octanoyl-ACP in the cytosol. 7-methyl-3-oxo-octanoyl-ACP:NADP+ oxidoreductase (EC 1.1.1.0), no gene assigned.
- 7-methyl-3-hydroxy-octanoyl-ACP → H2O + 7-methyl-trans-oct-2-enoyl-ACP in the cytosol. 7-methyl-3-hydroxy-octanoyl-ACP hydro-lyase (EC 4.2.1.0), no gene assigned.
- NADPH + H+ + 7-methyl-trans-oct-2-enoyl-ACP → NADP + 7-methyl-octanoyl-ACP in the cytosol. 7-methyl-trans-oct-2-enoyl-ACP:NADP+ oxidoreductase (A-specific) (EC 1.3.1.0), no gene assigned.
- Malonyl-acyl-carrierprotein- + 7-methyl-octanoyl-ACP → CO2 + ACP + 9-methyl-3-oxo-decanoyl-ACP in the cytosol. 7-methyl-octanoyl-ACP:malonyl-[acyl-carrier-protein] C-acyltransferase (decarboxylating) (EC 2.3.1.0), encoded by (913848_._6_._peg_._1308 or 913848_._6_._peg_._2380) and 913848_._6_._peg_._2385.
- NADPH + H+ + 9-methyl-3-oxo-decanoyl-ACP → NADP + 9-methyl-3-hydroxy-decanoyl-ACP in the cytosol. 9-methyl-3-oxo-decanoyl-ACP:NADP+ oxidoreductase (EC 1.1.1.0), no gene assigned.
- 9-methyl-3-hydroxy-decanoyl-ACP → H2O + 9-methyl-trans-dec-2-enoyl-ACP in the cytosol. 9-methyl-3-hydroxy-decanoyl-ACP hydro-lyase (EC 4.2.1.0), no gene assigned.
- NADH + H+ + 9-methyl-trans-dec-2-enoyl-ACP → NAD + 9-methyl-decanoyl-ACP in the cytosol. 9-methyl-trans-dec-2-enoyl-ACP:NAD+ oxidoreductase (A-specific) (EC 1.3.1.0), no gene assigned.
- Malonyl-acyl-carrierprotein- + 9-methyl-decanoyl-ACP → CO2 + ACP + 11-methyl-3-oxo-dodecanoyl-ACP in the cytosol. 9-methyl-decanoyl-ACP:malonyl-[acyl-carrier-protein] C-acyltransferase (decarboxylating) (EC 2.3.1.0), encoded by (913848_._6_._peg_._1308 or 913848_._6_._peg_._2380) and 913848_._6_._peg_._2385.
- NADPH + H+ + 11-methyl-3-oxo-dodecanoyl-ACP → NADP + 11-methyl-3-hydroxy-dodecanoyl-ACP in the cytosol. 11-methyl-3-oxo-dodecanoyl-ACP:NADP+ oxidoreductase (EC 1.1.1.0), no gene assigned.
- 11-methyl-3-hydroxy-dodecanoyl-ACP → H2O + 11-methyl-trans-dodec-2-enoyl-ACP in the cytosol. 11-methyl-3-hydroxy-dodecanoyl-ACP hydro-lyase (EC 4.2.1.0), no gene assigned.
- NADH + H+ + 11-methyl-trans-dodec-2-enoyl-ACP → NAD + 11-methyl-dodecanoyl-ACP in the cytosol. 11-methyl-trans-dodec-2-enoyl-ACP:NAD+ oxidoreductase (A-specific) (EC 1.3.1.0), no gene assigned.
- Malonyl-acyl-carrierprotein- + 11-methyl-dodecanoyl-ACP → CO2 + ACP + 13-methyl-3-oxo-tetra-decanoyl-ACP in the cytosol. 11-methyl-dodecanoyl-ACP:malonyl-[acyl-carrier-protein] C-acyltransferase (decarboxylating) (EC 2.3.1.0), encoded by (913848_._6_._peg_._1308 or 913848_._6_._peg_._2380) and 913848_._6_._peg_._2385.
- NADPH + H+ + 13-methyl-3-oxo-tetra-decanoyl-ACP → NADP + 13-methyl-3-hydroxy-tetra-decanoyl-ACP in the cytosol. 13-methyl-3-oxo-tetra-decanoyl-ACP:NADP+ oxidoreductase (EC 1.1.1.0), no gene assigned.
- 13-methyl-3-hydroxy-tetra-decanoyl-ACP → H2O + 13-methyl-trans-tetra-dec-2-enoyl-ACP in the cytosol. 13-methyl-3-hydroxy-tetra-decanoyl-ACP hydro-lyase (EC 4.2.1.0), no gene assigned.
- NADPH + H+ + 13-methyl-trans-tetra-dec-2-enoyl-ACP → NADP + 13-methyl-tetra-decanoyl-ACP in the cytosol. 13-methyl-trans-tetra-dec-2-enoyl-ACP:NADP+ oxidoreductase (A-specific) (EC 1.3.1.0), no gene assigned.
- Malonyl-acyl-carrierprotein- + 13-methyl-tetra-decanoyl-ACP → CO2 + ACP + 15-methyl-3-oxo-hexa-decanoyl-ACP in the cytosol. 13-methyl-tetra-decanoyl-ACP:malonyl-[acyl-carrier-protein] C-acyltransferase (decarboxylating) (EC 2.3.1.0), encoded by (913848_._6_._peg_._1308 or 913848_._6_._peg_._2380) and 913848_._6_._peg_._2385.
- NADPH + H+ + 15-methyl-3-oxo-hexa-decanoyl-ACP → NADP + 15-methyl-3-hydroxy-hexa-decanoyl-ACP in the cytosol. 15-methyl-3-oxo-hexa-decanoyl-ACP:NADP+ oxidoreductase (EC 1.1.1.0), no gene assigned.
- 15-methyl-3-hydroxy-hexa-decanoyl-ACP → H2O + 15-methyl-trans-hexa-dec-2-enoyl-ACP in the cytosol. 15-methyl-3-hydroxy-hexa-decanoyl-ACP hydro-lyase (EC 4.2.1.0), no gene assigned.
- NADPH + H+ + 15-methyl-trans-hexa-dec-2-enoyl-ACP → NADP + 15-methyl-hexa-decanoyl-ACP in the cytosol. 15-methyl-trans-hexa-dec-2-enoyl-ACP:NADP+ oxidoreductase (A-specific) (EC 1.3.1.0), no gene assigned.
- NADPH + H+ + 4-methyl-3-oxo-hexanoyl-ACP → NADP + 4-methyl-3-hydroxy-hexanoyl-ACP in the cytosol. 4-methyl-3-oxo-hexanoyl-ACP:NADP+ oxidoreductase (EC 1.1.1.0), no gene assigned.
- 4-methyl-3-hydroxy-hexanoyl-ACP → H2O + 4-methyl-trans-hex-2-enoyl-ACP in the cytosol. 4-methyl-3-hydroxy-hexanoyl-ACP hydro-lyase (EC 4.2.1.0), no gene assigned.
- NADH + H+ + 4-methyl-trans-hex-2-enoyl-ACP → NAD + 4-methyl-hexanoyl-ACP in the cytosol. 4-methyl-trans-hex-2-enoyl-ACP:NAD+ oxidoreductase (A-specific) (EC 1.3.1.0), no gene assigned.
- Malonyl-acyl-carrierprotein- + 4-methyl-hexanoyl-ACP → CO2 + ACP + 6-methyl-3-oxo-octanoyl-ACP in the cytosol. 4-methyl-hexanoyl-ACP:malonyl-[acyl-carrier-protein] C-acyltransferase (decarboxylating) (EC 2.3.1.0), encoded by (913848_._6_._peg_._1308 or 913848_._6_._peg_._2380) and 913848_._6_._peg_._2385.
- NADPH + H+ + 6-methyl-3-oxo-octanoyl-ACP → NADP + 6-methyl-3-hydroxy-octanoyl-ACP in the cytosol. 6-methyl-3-oxo-octanoyl-ACP:NADP+ oxidoreductase (EC 1.1.1.0), no gene assigned.
- 6-methyl-3-hydroxy-octanoyl-ACP → H2O + 6-methyl-trans-oct-2-enoyl-ACP in the cytosol. 6-methyl-3-hydroxy-octanoyl-ACP hydro-lyase (EC 4.2.1.0), no gene assigned.
- NADH + H+ + 6-methyl-trans-oct-2-enoyl-ACP → NAD + 6-methyl-octanoyl-ACP in the cytosol. 6-methyl-trans-oct-2-enoyl-ACP:NAD+ oxidoreductase (A-specific) (EC 1.3.1.0), no gene assigned.
- Malonyl-acyl-carrierprotein- + 6-methyl-octanoyl-ACP → CO2 + ACP + 8-methyl-3-oxo-decanoyl-ACP in the cytosol. 6-methyl-octanoyl-ACP:malonyl-[acyl-carrier-protein] C-acyltransferase (decarboxylating) (EC 2.3.1.0), encoded by (913848_._6_._peg_._1308 or 913848_._6_._peg_._2380) and 913848_._6_._peg_._2385.
- NADPH + H+ + 8-methyl-3-oxo-decanoyl-ACP → NADP + 8-methyl-3-hydroxy-decanoyl-ACP in the cytosol. 8-methyl-3-oxo-decanoyl-ACP:NADP+ oxidoreductase (EC 1.1.1.0), no gene assigned.
- 8-methyl-3-hydroxy-decanoyl-ACP → H2O + 8-methyl-trans-dec-2-enoyl-ACP in the cytosol. 8-methyl-3-hydroxy-decanoyl-ACP hydro-lyase (EC 4.2.1.0), no gene assigned.
- NADH + H+ + 8-methyl-trans-dec-2-enoyl-ACP → NAD + 8-methyl-decanoyl-ACP in the cytosol. 8-methyl-trans-dec-2-enoyl-ACP:NAD+ oxidoreductase (A-specific) (EC 1.3.1.0), no gene assigned.
- Malonyl-acyl-carrierprotein- + 8-methyl-decanoyl-ACP → CO2 + ACP + 10-methyl-3-oxo-dodecanoyl-ACP in the cytosol. 8-methyl-decanoyl-ACP:malonyl-[acyl-carrier-protein] C-acyltransferase (decarboxylating) (EC 2.3.1.0), encoded by (913848_._6_._peg_._1308 or 913848_._6_._peg_._2380) and 913848_._6_._peg_._2385.
- NADPH + H+ + 10-methyl-3-oxo-dodecanoyl-ACP → NADP + 10-methyl-3-hydroxy-dodecanoyl-ACP in the cytosol. 10-methyl-3-oxo-dodecanoyl-ACP:NADP+ oxidoreductase (EC 1.1.1.0), no gene assigned.
- 10-methyl-3-hydroxy-dodecanoyl-ACP → H2O + 10-methyl-trans-dodec-2-enoyl-ACP in the cytosol. 10-methyl-3-hydroxy-dodecanoyl-ACP hydro-lyase (EC 4.2.1.0), no gene assigned.
- NADPH + H+ + 10-methyl-trans-dodec-2-enoyl-ACP → NADP + 10-methyl-dodecanoyl-ACP in the cytosol. 10-methyl-trans-dodec-2-enoyl-ACP:NADP+ oxidoreductase (A-specific) (EC 1.3.1.0), no gene assigned.
- Malonyl-acyl-carrierprotein- + 10-methyl-dodecanoyl-ACP → CO2 + ACP + 12-methyl-3-oxo-tetra-decanoyl-ACP in the cytosol. 10-methyl-dodecanoyl-ACP:malonyl-[acyl-carrier-protein] C-acyltransferase (decarboxylating) (EC 2.3.1.0), encoded by (913848_._6_._peg_._1308 or 913848_._6_._peg_._2380) and 913848_._6_._peg_._2385.
- NADPH + H+ + 12-methyl-3-oxo-tetra-decanoyl-ACP → NADP + 12-methyl-3-hydroxy-tetra-decanoyl-ACP in the cytosol. 12-methyl-3-oxo-tetra-decanoyl-ACP:NADP+ oxidoreductase (EC 1.1.1.0), no gene assigned.
- 12-methyl-3-hydroxy-tetra-decanoyl-ACP → H2O + 12-methyl-trans-tetra-dec-2-enoyl-ACP in the cytosol. 12-methyl-3-hydroxy-tetra-decanoyl-ACP hydro-lyase (EC 4.2.1.0), no gene assigned.
- NADPH + H+ + 12-methyl-trans-tetra-dec-2-enoyl-ACP → NADP + 12-methyl-tetra-decanoyl-ACP in the cytosol. 12-methyl-trans-tetra-dec-2-enoyl-ACP:NADP+ oxidoreductase (A-specific) (EC 1.3.1.0), no gene assigned.
- Malonyl-acyl-carrierprotein- + 12-methyl-tetra-decanoyl-ACP → CO2 + ACP + 14-methyl-3-oxo-hexa-decanoyl-ACP in the cytosol. 12-methyl-tetra-decanoyl-ACP:malonyl-[acyl-carrier-protein] C-acyltransferase (decarboxylating) (EC 2.3.1.0), encoded by (913848_._6_._peg_._1308 or 913848_._6_._peg_._2380) and 913848_._6_._peg_._2385.
- NADPH + H+ + 14-methyl-3-oxo-hexa-decanoyl-ACP → NADP + 14-methyl-3-hydroxy-hexa-decanoyl-ACP in the cytosol. 14-methyl-3-oxo-hexa-decanoyl-ACP:NADP+ oxidoreductase (EC 1.1.1.0), no gene assigned.
- 14-methyl-3-hydroxy-hexa-decanoyl-ACP → H2O + 14-methyl-trans-hexa-dec-2-enoyl-ACP in the cytosol. 14-methyl-3-hydroxy-hexa-decanoyl-ACP hydro-lyase (EC 4.2.1.0), no gene assigned.
- NADPH + H+ + 14-methyl-trans-hexa-dec-2-enoyl-ACP → NADP + 14-methyl-hexa-decanoyl-ACP in the cytosol. 14-methyl-trans-hexa-dec-2-enoyl-ACP:NADP+ oxidoreductase (A-specific) (EC 1.3.1.0), no gene assigned.
- Citrate ⇌ Isocitrate in the cytosol. citrate hydroxymutase (EC 4.2.1.3), encoded by 913848_._6_._peg_._2310.
- → DNA replication in the cytosol. DNA replication, encoded by 913848_._6_._peg_._114 and 913848_._6_._peg_._1422 and 913848_._6_._peg_._1430 and 913848_._6_._peg_._1431 and 913848_._6_._peg_._1440 and 913848_._6_._peg_._1672 and 913848_._6_._peg_._1678 and 913848_._6_._peg_._2221 and 913848_._6_._peg_._2653 and 913848_._6_._peg_._287 and 913848_._6_._peg_._307 and 913848_._6_._peg_._310 and 913848_._6_._peg_._311 and 913848_._6_._peg_._314 and 913848_._6_._peg_._315 and 913848_._6_._peg_._397 and 913848_._6_._peg_._696 and 913848_._6_._peg_._697 and 913848_._6_._peg_._96.
- ATP + Guanidinoethyl methyl phosphate ⇌ ADP + H+ + N'-Phosphoguanidinoethyl methyl phosphate in the cytosol. ATP:guanidinoethyyl-methyl-phosphate phosphotransferase (EC 2.7.3.7), encoded by 913848_._6_._peg_._2270.
- Succinylbenzoyl-CoA → CoA + 1-4-Dihydroxy-2-naphthoate in the cytosol. O-Succinylbenzoyl-CoA 1,4-dihydroxy-2-naphthoate-lyase (EC 4.1.3.36), encoded by 913848_._6_._peg_._140.
- ATP + H+ + ribose-5-phosphate ⇌ ADP + Ribose 1,5-bisphosphate in the cytosol. ATP:D-ribose-5-phosphate 1-phosphotransferase (EC 2.7.1.18), encoded by 913848_._6_._peg_._763.
- CTP + 1,2-diisohexadecanoyl-sn-glycerol 3-phosphate ⇌ PPi + H+ + CDP-1,2-diisohexadecanoylglycerol in the cytosol. isohexadecanoyl-phosphatidate cytidylyltransferase (EC 2.7.7.41), encoded by 913848_._6_._peg_._723.
- Glycerol-3-phosphate + CDP-1,2-diisohexadecanoylglycerol ⇌ CMP + Diisohexadecanoylphosphatidylglycerophosphate in the cytosol. isohexadecanoyl-CDPdiacylglycerol:sn-glycerol-3-phosphate 3-phosphatidyltransferase (EC 2.7.8.5), encoded by 913848_._6_._peg_._597.
- CMP-N-acetylneuraminate + GT1a ⇌ CMP + H+ + GQ1 in the cytosol. rxn03463 (EC 2.4.99.8), encoded by 913848_._6_._peg_._123.
- Neu5Ac + GT1b ⇌ H2O + GQ1 in the cytosol. Acylneuraminyl hydrolase (EC 3.2.1.18), encoded by 913848_._6_._peg_._2005 or 913848_._6_._peg_._2008.